Riboflavin metabolism in an organism or community that the file does not name
Subsystem of SRR9275541.asm1 (Gibbons-Lab/2021_microbiome_course_data), a genome-scale metabolic model of an organism or community that the file does not name. It holds 3 reactions and 6 genes.
The model file names no subsystems; reactions are grouped by the subsystem or pathway that their identifiers have in BiGG, VMH, KEGG or MetaCyc, so a group may be only a fragment of its pathway.

- FMN C17H19N4O9P + H2O => Phosphate + Riboflavin C17H20N4O6 in the cytosol. Acid phosphatase (FMN) (EC 3.1.3.102, 3.1.3.2), encoded by k141_136_46 or k141_195_55 or k141_34_21 or k141_79_237. Rhea 35587, 35588; KEGG R00548; MetaNetX MNXR95393.
- GTP + 3 H2O => 2 5 Diamino 6 hydroxy 4 5 phosphoribosylamino pyrimidine + Formate + 2 H+ + Diphosphate in the cytosol. GTP cyclohydrolase II, encoded by k141_181_20. MetaNetX MNXR100454.
- 2 5 Diamino 6 hydroxy 4 5 phosphoribosylamino pyrimidine + H2O + H+ => 5-Amino-6-(5'-phosphoribosylamino)uracil + Ammonium in the cytosol. Diaminohydroxyphosphoribosylaminopyrimidine deaminase, encoded by k141_159_280. MetaNetX MNXR97430.